Methanosarcina_barkeri_str._fusaro_SEED_model (dengxiao01/model_contorl): Purine and Pyrimidine Biosynthesis
Organism: Methanosarcina barkeri str. Fusaro
18 reactions and 19 genes.
The model file names no subsystems; reactions are grouped by the subsystem or pathway that their identifiers have in BiGG, VMH, KEGG or MetaCyc, so a group may be only a fragment of its pathway.

1. mnxr165854c3, EC 6.3.5.3
   N(2)-formyl-N(1)-(5-phospho-beta-D-ribosyl)glycinamide + L-glutamine + ATP + H2O -> 2-formamido-N(1)-(5-O-phospho-beta-D-ribosyl)acetamidine + H(+) + ADP + L-glutamate + phosphate  (cytoplasm)
   Genes: peg.1534 and peg.1535 and peg.713

2. mnxr108734c3, EC 6.3.3.1
   2-formamido-N(1)-(5-O-phospho-beta-D-ribosyl)acetamidine + ATP <-> 5-amino-1-(5-phospho-beta-D-ribosyl)imidazole + H(+) + ADP + phosphate  (cytoplasm)
   Genes: peg.336

3. mnxr188137c3, EC 2.4.2.14
   5-phospho-alpha-D-ribose 1-diphosphate + L-glutamine + H2O -> 5-phospho-beta-D-ribosylamine + diphosphate + L-glutamate  (cytoplasm)
   Genes: peg.2353

4. mnxr188149c3, EC 6.3.5.2
   XMP + L-glutamine + ATP + H2O -> GMP + diphosphate + 2 H(+) + AMP + L-glutamate  (cytoplasm)

5. mnxr188253c3, EC 1.1.1.205
   NADH + XMP + H(+) <-> IMP + NAD(+) + H2O  (cytoplasm)
   Genes: peg.1732

6. mnxr188247c3, EC 2.1.2.3, 3.5.4.10
   IMP + H2O <-> 5-formamido-1-(5-phospho-D-ribosyl)imidazole-4-carboxamide  (cytoplasm)
   Genes: peg.1339 or peg.747

7. mnxr190625c3, EC 2.1.2.3
   (6S)-10-formyltetrahydrofolate + 5-amino-1-(5-phospho-beta-D-ribosyl)imidazole-4-carboxamide <-> (6S)-5,6,7,8-tetrahydrofolate + 5-formamido-1-(5-phospho-D-ribosyl)imidazole-4-carboxamide  (cytoplasm)
   Genes: peg.747

8. mnxr192666c3, EC 6.3.4.4
   IMP + GTP + L-aspartate + 2 H(+) -> GDP + N6-(1,2-Dicarboxyethyl)-AMP + phosphate  (cytoplasm)
   Genes: peg.582

9. mnxr190613c3, EC 4.3.2.2
   N6-(1,2-Dicarboxyethyl)-AMP <-> 4 H(+) + AMP + fumarate  (cytoplasm)
   Genes: peg.913

10. mnxr189171c3, EC 4.3.2.2
   5-amino-1-(5-phospho-beta-D-ribosyl)imidazole-4-carboxamide + fumarate <-> (2S)-2-[5-amino-1-(5-phospho-beta-D-ribosyl)imidazole-4-carboxamido]succinate  (cytoplasm)
   Genes: peg.913

11. mnxr190850c3, EC 6.3.4.2
   UTP + L-glutamine + ATP + H2O -> CTP + 2 H(+) + ADP + L-glutamate + phosphate  (cytoplasm)
   Genes: peg.2372

12. mnxr192558c3, EC 2.1.3.2
   L-aspartate + carbamoyl phosphate -> H(+) + N-carbamoyl-L-aspartate + phosphate  (cytoplasm)
   Genes: peg.1178 and peg.1179

13. mnxr97428c3, EC 3.5.2.3
   H(+) + N-carbamoyl-L-aspartate <-> (S)-dihydroorotate + H2O  (cytoplasm)
   Genes: peg.2445

14. mnxr97418c3, EC 1.3.3.1, 1.3.5.2
   ubiquinone-8 + (S)-dihydroorotate -> ubiquinol-8 + orotate  (cytoplasm)
   Genes: peg.1447 and peg.1448

15. mnxr188600c3, EC 2.4.2.10
   5-phospho-alpha-D-ribose 1-diphosphate + orotate -> orotidine 5'-phosphate + diphosphate  (cytoplasm)
   Genes: peg.2369 or peg.724

16. mnxr188594c3, EC 4.1.1.23
   orotidine 5'-phosphate + H(+) -> UMP + CO2  (cytoplasm)
   Genes: peg.882

17. mnxr97421c3, EC 1.3.3.1
   (S)-dihydroorotate + menaquinone-8 -> menaquinol-8 + orotate  (cytoplasm)
   Genes: peg.1447 and peg.1448

18. mnxr97426c3, EC 1.3.3.1, 1.3.98.1, 1.3.99.11
   (S)-dihydroorotate + O2 -> orotate + H2O2  (cytoplasm)
   Genes: peg.1447 and peg.1448